Glyoxylate and dicarboxylate metabolism in Providencia stuartii (strain MRSN 2154)
Subsystem of Path2Models BMID000000142831, a genome-scale metabolic model of Providencia stuartii (strain MRSN 2154). It holds 26 reactions and 32 genes.
The model assigns no subsystems; reactions are grouped by the KEGG pathway of their KEGG reaction, so a group may be only a fragment of its pathway. Arrows are two-way because the pipeline did not curate directions.

1. isocitrate hydro-lyase (cis-aconitate-forming), EC 4.2.1.3
   H2O + cis-aconitate(3-) <-> isocitrate(3-)  (intracellular)
   Genes: S70_00450 or S70_03740

2. isocitrate glyoxylate-lyase (succinate-forming), EC 4.1.3.1
   isocitrate(3-) <-> succinate(2-) + glyoxylate  (intracellular)
   Genes: S70_08470

3. acetyl-CoA:glyoxylate C-acetyltransferase (thioester-hydrolysing, carboxymethyl-forming), EC 2.3.3.9, 4.1.3.2
   H2O + acetyl-CoA(4-) + glyoxylate <-> H(+) + CoA + (S)-malate  (intracellular)
   Genes: S70_08475

4. (S)-malate:NAD+ oxidoreductase, EC 1.1.1.299, 1.1.1.37, 1.1.1.38
   H(+) + NADH(2-) + oxaloacetate <-> NAD(+) + (S)-malate  (intracellular)
   Genes: S70_12080

5. D-Glycerate:NAD+ 2-oxidoreductase, EC 1.1.1.26, 1.1.1.29, 1.1.1.79, 1.1.1.81
   H(+) + NADH(2-) + 3-hydroxypyruvate <-> D-glycerate + NAD(+)  (intracellular)
   Genes: S70_20155

6. ATP:(R)-glycerate 3-phosphotransferase, EC 2.7.1.31
   H(+) + 3-phospho-D-glycerate + ADP <-> D-glycerate + ATP  (intracellular)
   Genes: S70_13480

7. D-Glycerate:NADP+ 2-oxidoreductase, EC 1.1.1.79, 1.1.1.81, 1.1.1.92
   H(+) + 3-hydroxypyruvate + NADPH <-> D-glycerate + NADP(+)  (intracellular)
   Genes: S70_20155

8. glycolate:NADP+ oxidoreductase, EC 1.1.1.26, 1.1.1.79
   H(+) + NADPH + glyoxylate <-> glycolate + NADP(+)  (intracellular)
   Genes: S70_20155

9. 2-Phosphoglycolate phosphohydrolase, EC 3.1.3.18
   H2O + 2-phosphonatoglycolate(3-) <-> glycolate + phosphate  (intracellular)
   Genes: S70_10105

10. Glycolate:oxygen 2-oxidoreductase, EC 1.1.3.-, 1.1.3.15
   hydrogen peroxide + glyoxylate <-> glycolate + dioxygen  (intracellular)
   Genes: S70_20155

11. Glycolate:NAD+ oxidoreductase, EC 1.1.1.26, 1.1.1.29, 1.1.1.79
   H(+) + NADH(2-) + glyoxylate <-> glycolate + NAD(+)  (intracellular)
   Genes: S70_20155

12. glycolate:acceptor 2-oxidoreductase, EC 1.1.99.14
   AH2 + glyoxylate <-> glycolate + an oxidized electron acceptor  (intracellular)
   Genes: S70_20155

13. Formate:NAD+ oxidoreductase, EC 1.2.1.2
   formate + NAD(+) <-> NADH(2-) + CO(2)  (intracellular)
   Genes: S70_10550 or S70_10555 or S70_10560 or S70_10565 or S70_17655 or S70_17660 or S70_17665

14. oxalyl-CoA carboxy-lyase (formyl-CoA-forming), EC 4.1.1.8
   H(+) + oxalyl-CoA(5-) <-> CO(2) + formyl-CoA(4-)  (intracellular)
   Genes: S70_10575

15. glycine synthase, EC 1.4.4.2, 1.8.1.4, 2.1.2.10
   glycine + (6S)-5,6,7,8-tetrahydrofolate + NAD(+) <-> NADH(2-) + CO(2) + NH4(+) + (6R)-5,10-methylenetetrahydrofolate  (intracellular)
   Genes: S70_03595 or S70_03600

16. 5,10-Methylenetetrahydrofolate:glycine hydroxymethyltransferase, EC 2.1.2.1
   (6R)-5,10-methylenetetrahydrofolate + H2O + glycine <-> L-serine + (6S)-5,6,7,8-tetrahydrofolate  (intracellular)
   Genes: S70_03040 or S70_03600

17. L-Serine:glyoxylate aminotransferase, EC 2.6.1.45
   L-serine + glyoxylate <-> glycine + 3-hydroxypyruvate  (intracellular)
   Genes: S70_03040

18. hydroxypyruvate aldose-ketose-isomerase, EC 5.3.1.22
   3-hydroxypyruvate <-> 2-hydroxy-3-oxopropanoate  (intracellular)
   Genes: S70_07790

19. 10-Formyltetrahydrofolate amidohydrolase, EC 3.5.1.10
   H2O + 10-formyltetrahydrofolate(2-) <-> H(+) + formate + (6S)-5,6,7,8-tetrahydrofolate  (intracellular)
   Genes: S70_00680

20. meso-tartrate:NAD+ oxidoreductase, EC 1.1.1.93, 1.3.1.7
   H(+) + NADH(2-) + 2-hydroxy-3-oxosuccinate(2-) <-> (2R,3S)-tartrate + NAD(+)  (intracellular)
   Genes: S70_07455

21. R06180, EC 1.1.1.93
   H(+) + NADH(2-) + 2-hydroxy-3-oxosuccinate(2-) <-> NAD(+) + L-tartrate  (intracellular)
   Genes: S70_07455

22. L-Glutamate:ammonia ligase (ADP-forming), EC 6.3.1.2
   H(+) + L-glutamine zwitterion + ADP + phosphate <-> NH4(+) + ATP + L-glutamate  (intracellular)
   Genes: S70_09120 or S70_06090

23. hydrogen-peroxide:hydrogen-peroxide oxidoreductase, EC 1.11.1.21, 1.11.1.6
   2 H2O + dioxygen <-> 2 hydrogen peroxide  (intracellular)
   Genes: S70_02295

24. 4-hydroxy-2-oxoglutarate glyoxylate-lyase (pyruvate-forming), EC 4.1.1.3, 4.1.2.14, 4.1.3.16
   pyruvate + glyoxylate <-> 4-hydroxy-2-oxoglutarate(2-)  (intracellular)
   Genes: S70_08460 or S70_18445

25. citrate hydro-lyase (cis-aconitate-forming), EC 4.2.1.3, 4.2.1.4
   H2O + cis-aconitate(3-) <-> citrate  (intracellular)
   Genes: S70_00450 or S70_03740

26. acetyl-CoA:oxaloacetate C-acetyltransferase (thioester-hydrolysing), EC 2.3.3.1, 2.3.3.3, 4.1.3.7
   H2O + acetyl-CoA(4-) + oxaloacetate <-> H(+) + CoA + citrate  (intracellular)
   Genes: S70_15735 or S70_10375 or S70_18550 or S70_18555 or S70_18560

Genes: S70_00450, S70_03740, S70_15735, S70_10375, S70_18550, S70_18555, S70_18560, S70_12080, S70_09120, S70_06090, S70_13480, S70_03040, S70_03600, S70_20155, S70_08475, S70_07790, S70_08460, S70_18445, S70_08470, S70_00680, S70_10575, S70_10550, S70_10555, S70_10560, S70_10565, S70_17655, S70_17660, S70_17665, S70_07455, S70_10105, S70_03595, S70_02295